methylglyoxal degradation I in Roseicyclus elongatus
Subsystem of Roseibacterium-elongatum (paromita98/RECONSTRUCTION-OF-GENOME-SCALE-METABOLIC-MODEL), a genome-scale metabolic model of Roseicyclus elongatus. It holds 3 reactions and 1 gene.

reaction | equation | compartment | EC | gene rule | PMID
(R)-S-Lactoylglutathione hydrolase | H2O + (R)-S-Lactoylglutathione => H+ + GSH + D-Lactate | cytosol | 3.1.2.6, 3.1.2.8 | NZ_CP004372_1_1867132_1866374 | -
(R)-S-Lactoylglutathione methylglyoxal-lyase (isomerizing) | (R)-S-Lactoylglutathione <=> GSH + 2-Oxopropanal | cytosol | 4.4.1.5 | - | -
S-(2-Hydroxyacyl)glutathione hydrolase | H2O + S-(2-Hydroxyacyl)glutathione => GSH + 2-Hydroxy carboxylate | cytosol | 3.1.2.6, 3.1.2.8 | NZ_CP004372_1_1867132_1866374 | -